One subsystem of Path2Models BMID000000140584, a genome-scale metabolic model of Clostridium botulinum BKT015925: 1 reaction and 2 genes.
The model assigns no subsystems; reactions are grouped by the KEGG pathway of their KEGG reaction, so a group may be only a fragment of its pathway. Arrows are two-way because the pipeline did not curate directions.

1. (S)-3-hydroxyacyl-CoA:NAD+ oxidoreductase, EC 1.1.1.157, 1.1.1.35
   H(+) + NADH(2-) + 3-oxoadipyl-CoA(5-) <=> 3-hydroxyadipyl-CoA + NAD(+)  (intracellular)
   Genes: CbC4_2217 or CbC4_2340

Genes: CbC4_2217, CbC4_2340

Subsystem: Caprolactam degradation